Tyrosine, Tryptophan, and Phenylalanine Metabolism in an organism or community that the file does not name
Subsystem of SRR9274984.asm1 (Gibbons-Lab/2021_microbiome_course_data), a genome-scale metabolic model of an organism or community that the file does not name. It holds 22 reactions and 24 genes.
The model file names no subsystems; reactions are grouped by the subsystem or pathway that their identifiers have in BiGG, VMH, KEGG or MetaCyc, so a group may be only a fragment of its pathway.

1. 3-deoxy-D-arabino-heptulosonate 7-phosphate synthetase (DDPA), EC 2.5.1.54
   D-Erythrose 4-phosphate + H2O + Phosphoenolpyruvate -> 2-Dehydro-3-deoxy-D-arabino-heptonate 7-phosphate + Phosphate  (cytosol)
   Genes: k141_75_39 or k141_75_40

2. 3-dehydroquinate synthase (DHQS), EC 4.2.3.4
   2-Dehydro-3-deoxy-D-arabino-heptonate 7-phosphate -> 3-Dehydroquinate + Phosphate  (cytosol)
   Genes: k141_105_42

3. 3-dehydroquinate dehydratase, irreversible (DHQTi), EC 4.2.1.10
   3-Dehydroquinate -> 3-Dehydroshikimate + H2O  (cytosol)
   Genes: k141_105_42 or k141_105_43 or k141_13_41

4. Shikimate dehydrogenase (SHK3Dr), EC 1.1.1.25, 1.1.1.282
   3-Dehydroshikimate + H+ + NADPH <-> NADP+ + Shikimate  (cytosol)
   Genes: k141_105_42 or k141_97_49

5. Shikimate kinase (SHKK), EC 2.7.1.71
   ATP + Shikimate -> ADP + H+ + Shikimate 5-phosphate  (cytosol)
   Genes: k141_105_42

6. 3-phosphoshikimate 1-carboxyvinyltransferase (PSCVT), EC 2.5.1.19
   Phosphoenolpyruvate + Shikimate 5-phosphate <-> 5-O-(1-Carboxyvinyl)-3-phosphoshikimate + Phosphate  (cytosol)
   Genes: k141_105_42 or k141_46_67

7. Chorismate synthase (CHORS), EC 4.2.3.5
   5-O-(1-Carboxyvinyl)-3-phosphoshikimate -> Chorismate + Phosphate  (cytosol)
   Genes: k141_105_41

8. Anthranilate synthase (ANS), EC 4.1.3.27
   Chorismate + L-Glutamine -> Anthranilate + L-Glutamate + H+ + Pyruvate  (cytosol)
   Genes: k141_32_32 or k141_56_9 or (k141_32_32 and k141_56_9) or (k141_43_99 and k141_56_9)

9. Anthranilate phosphoribosyltransferase (ANPRT), EC 2.4.2.18
   Anthranilate + 5-Phospho-alpha-D-ribose 1-diphosphate -> Diphosphate + N-(5-Phospho-D-ribosyl)anthranilate  (cytosol)
   Genes: k141_32_32 or k141_43_99 or k141_56_9

10. Phosphoribosylanthranilate isomerase (irreversible) (PRAIi), EC 5.3.1.24
   N-(5-Phospho-D-ribosyl)anthranilate -> 1-(2-Carboxyphenylamino)-1-deoxy-D-ribulose 5-phosphate  (cytosol)
   Genes: k141_1_32

11. Indole-3-glycerol-phosphate synthase (IGPS), EC 4.1.1.48
   1-(2-Carboxyphenylamino)-1-deoxy-D-ribulose 5-phosphate + H+ -> C'-(3-Indolyl)-glycerol 3-phosphate + CO2 + H2O  (cytosol)
   Genes: k141_32_32 or k141_44_34

12. Tryptophan synthase (indoleglycerol phosphate) (TRPS1), EC 4.2.1.20
   C'-(3-Indolyl)-glycerol 3-phosphate + L-Serine -> Glyceraldehyde 3-phosphate + H2O + L-Tryptophan  (cytosol)
   Genes: k141_44_34 or k141_44_35 or (k141_44_34 and k141_44_35)

13. Tryptophan synthase (indoleglycerol phosphate) (TRPS3), EC 4.1.2.8, 4.2.1.20
   C'-(3-Indolyl)-glycerol 3-phosphate -> Glyceraldehyde 3-phosphate + Indole  (cytosol)
   Genes: k141_44_34 or k141_44_35 or (k141_44_34 and k141_44_35)

14. Tryptophan synthase (indole) (TRPS2), EC 4.2.1.122, 4.2.1.20
   Indole + L-Serine -> H2O + L-Tryptophan  (cytosol)
   Genes: k141_44_34 or (k141_44_34 and k141_44_35)

15. Phenylalanine transaminase (PHETA1), EC 2.6.1.1, 2.6.1.5, 2.6.1.57, 2.6.1.9
   2-Oxoglutarate + L-Phenylalanine <-> L-Glutamate + Phenylpyruvate  (cytosol)
   Genes: k141_11_5 or k141_13_5 or k141_38_13 or k141_41_70 or k141_82_5 or k141_97_41

16. Tyrosine transaminase (TYRTA), EC 2.6.1.1, 2.6.1.5, 2.6.1.57, 2.6.1.9
   2-Oxoglutarate + L-Tyrosine <-> 3-(4-Hydroxyphenyl)pyruvate + L-Glutamate  (cytosol)
   Genes: k141_13_5 or k141_38_13 or k141_41_70 or k141_82_5 or k141_97_41

17. Tyrosine transaminase  irreversible (TYRTAi), EC 2.6.1.1, 2.6.1.5, 2.6.1.57, 2.6.1.9
   3-(4-Hydroxyphenyl)pyruvate + L-Glutamate -> 2-Oxoglutarate + L-Tyrosine  (cytosol)
   Genes: k141_11_5 or k141_13_5

18. Chorismate mutase (CHORM), EC 5.4.99.5
   Chorismate -> Prephenate  (cytosol)
   Genes: k141_104_17

19. Prephenate dehydrogenase (PPND), EC 1.3.1.12
   NAD+ + Prephenate -> 3-(4-Hydroxyphenyl)pyruvate + CO2 + NADH  (cytosol)
   Genes: k141_104_17 or k141_43_59

20. Prephenate dehydratase (PPNDH), EC 4.2.1.51, 4.2.1.91
   H+ + Prephenate -> CO2 + H2O + Phenylpyruvate  (cytosol)
   Genes: k141_43_58

21. Indole 3 pyruvate decarboxylase (INDPYRD), EC 4.1.1.43, 4.1.1.74
   H+ + Indolepyruvate <-> CO2 + Indole 3 acetaldehyde  (cytosol)

22. Aldehyde dehydrogenase  indole 3 acetaldehyde  NADP (ALDD20y), EC 1.2.1.5
   H2O + Indole 3 acetaldehyde + NADP+ -> 2 H+ + Indole 3 acetate + NADPH  (cytosol)
   Genes: k141_54_26